Pathway: Folate biosynthesis - Rickettsia prowazekii NMRC Madrid E
KEGG pathway rpn00790
Organism: Rickettsia prowazekii NMRC Madrid E (Prokaryotes > Bacteria > Alphaproteobacteria > Rickettsia)
Derived from the reference map by orthology, which does not show that the pathway is active here.
Class: Metabolism > Metabolism of cofactors and vitamins

## PreQ1 biosynthesis, GTP => 7-Aminomethyl-7-deazaguanine (module M00988, complete in this genome)
(1) GTP => Formamidopyrimidine nucleoside triphosphate. GTP + H2O <=> Formamidopyrimidine nucleoside triphosphate (R00428, EC 3.5.4.16). Catalysed by GTP cyclohydrolase IA: H374_6920.
(2) Formamidopyrimidine nucleoside triphosphate => 2,5-Diaminopyrimidine nucleoside triphosphate. Formamidopyrimidine nucleoside triphosphate + H2O <=> 2,5-Diaminopyrimidine nucleoside triphosphate + Formate (R05046, EC 3.5.4.16). Catalysed by GTP cyclohydrolase IA: H374_6920.
(3) 2,5-Diaminopyrimidine nucleoside triphosphate <=> 2,5-Diamino-6-(5'-triphosphoryl-3',4'-trihydroxy-2'-oxopentyl)-amino-4-oxopyrimidine (R05048, EC 3.5.4.16). Catalysed by GTP cyclohydrolase IA: H374_6920.
(4) 2,5-Diamino-6-(5'-triphosphoryl-3',4'-trihydroxy-2'-oxopentyl)-amino-4-oxopyrimidine => 7,8-Dihydroneopterin 3'-triphosphate. 7,8-Dihydroneopterin 3'-triphosphate + H2O <=> 2,5-Diamino-6-(5'-triphosphoryl-3',4'-trihydroxy-2'-oxopentyl)-amino-4-oxopyrimidine (R04639, EC 3.5.4.16). Catalysed by GTP cyclohydrolase IA: H374_6920.
(5) 7,8-Dihydroneopterin 3'-triphosphate => 6-Carboxy-5,6,7,8-tetrahydropterin. 7,8-Dihydroneopterin 3'-triphosphate + H2O <=> 6-Carboxy-5,6,7,8-tetrahydropterin + Acetaldehyde + Triphosphate (R09959, EC 4.1.2.50). Catalysed by 6-pyruvoyltetrahydropterin/6-carboxytetrahydropterin synthase: H374_9170.
(6) 6-Carboxy-5,6,7,8-tetrahydropterin => 7-Carboxy-7-carbaguanine. 6-Carboxy-5,6,7,8-tetrahydropterin <=> 7-Carboxy-7-carbaguanine + Ammonia (R10002, EC 4.3.99.3). Catalysed by 7-carboxy-7-deazaguanine synthase: H374_4510.
(7) 7-Carboxy-7-carbaguanine => 7-Cyano-7-carbaguanine. 2 ATP + Ammonia + 7-Carboxy-7-carbaguanine <=> 2 AMP + 2 Diphosphate + 7-Cyano-7-carbaguanine (R09978, EC 6.3.4.20). Catalysed by 7-cyano-7-deazaguanine synthase: H374_3600.
(8) 7-Cyano-7-carbaguanine => 7-Aminomethyl-7-carbaguanine. 7-Aminomethyl-7-carbaguanine + 2 NADP+ <=> 7-Cyano-7-carbaguanine + 2 NADPH + 2 H+ (R07605, EC 1.7.1.13). Catalysed by 7-cyano-7-deazaguanine reductase: H374_840.

## Further reactions
Dihydropteroate => Dihydrofolate. ATP + Dihydropteroate + L-Glutamate <=> ADP + Orthophosphate + Dihydrofolate (R02237, EC 6.3.2.12, 6.3.2.17). Catalysed by dihydrofolate synthase / folylpolyglutamate synthase: H374_5320.
7,8-Dihydroneopterin 3'-triphosphate => 6-Pyruvoyltetrahydropterin. 7,8-Dihydroneopterin 3'-triphosphate <=> 6-Pyruvoyltetrahydropterin + Triphosphate (R04286, EC 4.2.3.12). Catalysed by 6-pyruvoyltetrahydropterin/6-carboxytetrahydropterin synthase: H374_9170.
Tetrahydrofolate <=> THF-L-glutamate. ATP + Tetrahydrofolate + L-Glutamate <=> ADP + Orthophosphate + THF-L-glutamate (R00942, EC 6.3.2.17). Catalysed by dihydrofolate synthase / folylpolyglutamate synthase: H374_5320.
THF-polyglutamate <=> THF-polyglutamate. ATP + THF-polyglutamate(n) + L-Glutamate <=> ADP + Orthophosphate + THF-polyglutamate(n+1) (R04241, EC 6.3.2.17). Catalysed by dihydrofolate synthase / folylpolyglutamate synthase: H374_5320.

## Modules complete in this genome
PreQ1 biosynthesis, GTP => 7-Aminomethyl-7-deazaguanine (M00988)
